Butanol Biosynthesis in Aromatoleum aromaticum EbN1
Subsystem of Azoarcus sp. EbN1 SEED model (ModelSEED/ProjectNotebooks), a genome-scale metabolic model of Aromatoleum aromaticum EbN1. It holds 3 reactions and 23 genes.

- NADP + (S)-3-Hydroxybutyryl-CoA <=> NADPH + H+ + Acetoacetyl-CoA in the cytosol. (S)-3-Hydroxybutanoyl-CoA:NADP+ oxidoreductase (EC 1.1.1.157), encoded by (peg.2576) or (peg.4594) or (peg.4598).
- (S)-3-Hydroxybutyryl-CoA <=> H2O + Crotonyl-CoA in the cytosol. (S)-3-Hydroxybutanoyl-CoA hydro-lyase (EC 4.2.1.17), encoded by (peg.1019 and peg.1020) or (peg.1601) or (peg.1765 and peg.1767) or (peg.1770) or (peg.2100) or (peg.3012) or (peg.3027) or (peg.3204 and peg.3205) or (peg.337) or (peg.3739) or (peg.4567).
- NADH + H+ + Crotonyl-CoA => NAD + Butyryl-CoA in the cytosol. Butanoyl-CoA:(acceptor) 2,3-oxidoreductase (EC 1.3.1.44), encoded by (peg.1772) or (peg.2370) or (peg.3213) or (peg.3227) or (peg.4408) or (peg.902).

Genes: peg.1772, peg.2370, peg.3213, peg.3227, peg.4408, peg.902, peg.2576, peg.4594, peg.4598, peg.1019, peg.1020, peg.1601, peg.1765, peg.1767, peg.1770, peg.2100, peg.3012, peg.3027, peg.3204, peg.3205, peg.337, peg.3739, peg.4567